Fig3A_workspace (cristalzucsd/Achromobacter_xylosoxidans): Tyrosine metabolism
Organism: Achromobacter
6 reactions and 11 genes.
The model file names no subsystems; reactions are grouped by the subsystem or pathway that their identifiers have in BiGG, VMH, KEGG or MetaCyc, so a group may be only a fragment of its pathway.

1. 4 Hydroxyphenylpyruvateoxygen oxidoreductase, EC 1.13.11.27
   3-(4-Hydroxyphenyl)pyruvate + O2 → CO2 + Homogentisate  (cytosol)
   Genes: G_fig_222_273_peg_870

2. Homogentisateoxygen 1 2 oxidoreductase  decyclizing, EC 1.13.11.5
   Homogentisate + O2 → 4 Maleylacetoacetate + H+  (cytosol)
   Genes: G_fig_222_273_peg_5335

3. Maleylacetoacetate isomerase, EC 5.2.1.2
   4 Maleylacetoacetate → 4 Fumarylacetoacetate  (cytosol)
   Genes: G_fig_222_273_peg_1621 or G_fig_222_273_peg_1758 or G_fig_222_273_peg_4189 or G_fig_222_273_peg_5964

4. Fumarylacetoacetase, EC 3.7.1.2
   4 Fumarylacetoacetate + H2O → Acetoacetate + Fumarate + H+  (cytosol)
   Genes: G_fig_222_273_peg_5336

5. 2-hydroxyhepta-2,4-diene-1,7-dioate isomerase
   2-Hydroxyhepta-2-4-dienedioate ⇌ 2-Oxohept-3-ene-1,7-dioate  (cytosol)
   Genes: G_fig_222_273_peg_4014 or G_fig_222_273_peg_4268

6. 2-oxo-hept-3-ene-1,7-dioate hydratase, EC 4.2.1.-
   2-Oxohept-3-ene-1,7-dioate + H2O → 2,4-Dihydroxyhept-2-enedioate  (cytosol)
   Genes: G_fig_222_273_peg_3008 or G_fig_222_273_peg_4015

Genes: G_fig_222_273_peg_870, G_fig_222_273_peg_5336, G_fig_222_273_peg_5335, G_fig_222_273_peg_4014, G_fig_222_273_peg_4268, G_fig_222_273_peg_1621, G_fig_222_273_peg_1758, G_fig_222_273_peg_4189, G_fig_222_273_peg_5964, G_fig_222_273_peg_3008, G_fig_222_273_peg_4015